One subsystem of Methanobacterium_formicicum_DSM_3637 (FreilichLab/Supplementary_methanogenesis), a genome-scale metabolic model of Methanobacterium formicicum DSM 3637: 5 reactions and 5 genes.
The model file names no subsystems; reactions are grouped by the subsystem or pathway that their identifiers have in BiGG, VMH, KEGG or MetaCyc, so a group may be only a fragment of its pathway.

reaction | equation | compartment | EC | gene rule | PMID
glutathione:NADP+ oxidoreductase | NADPH + H+ + Oxidized glutathione -> 2 GSH + NADP | cytosol | 1.6.4.2, 1.8.1.7 | MMP1332 | -
glutathione hydralase (periplasmic) | GSH + H2O -> Cys-Gly + L-Glutamate | cytosol | 2.3.2.2, 3.4.19.13 | - | -
L-Glutamate:L-cysteine gamma-ligase (ADP-forming) | ATP + L-Cysteine + L-Glutamate -> Phosphate + gamma-Glutamylcysteine + H+ + ADP | cytosol | 6.3.2.2 | MMP0437 | -
gamma-L-Glutamyl-L-cysteine:glycine ligase (ADP-forming) | gamma-Glutamylcysteine + ATP + Glycine -> Phosphate + H+ + ADP + GSH | cytosol | 6.3.2.3 | MMP1600 | -
membrane alanyl aminopeptidase | Cys-Gly + H2O <-> L-Cysteine + Glycine | cytosol | 3.4.11.1, 3.4.11.2, 3.4.11.23 | MMP1444 or MMP1204 | -

Subsystem: Glutathione metabolism